One subsystem of Path2Models BMID000000140555, a genome-scale metabolic model of Brucella melitensis (strain M5-90): 10 reactions and 15 genes.
The model assigns no subsystems; reactions are grouped by the KEGG pathway of their KEGG reaction, so a group may be only a fragment of its pathway. Arrows are two-way because the pipeline did not curate directions.

reaction | equation | compartment | EC | gene rule | PMID
(S)-3-Hydroxybutanoyl-CoA hydro-lyase | H2O + crotonoyl-CoA(4-) ⇌ (S)-3-hydroxybutanoyl-CoA(4-) | intracellular | 4.2.1.-, 4.2.1.116, 4.2.1.17, 4.2.1.55 | BM590_A2172 or BM590_B0759 | -
(S)-3-Hydroxybutanoyl-CoA:NAD+ oxidoreductase | H(+) + NADH(2-) + acetoacetyl-CoA(4-) ⇌ (S)-3-hydroxybutanoyl-CoA(4-) + NAD(+) | intracellular | 1.1.1.157, 1.1.1.211, 1.1.1.35 | BM590_B0759 or BM590_A1955 or BM590_B0217 or BM590_B1078 | -
2-oxoadipate dehydrogenase complex | CoA + 2-oxoadipate(2-) + NAD(+) ⇌ NADH(2-) + CO(2) + glutaryl-CoA(5-) | intracellular | 1.2.1.52, 1.2.4.2, 1.8.1.4, 2.3.1.61 | BM590_A1910 | -
Glutaryl-CoA:(acceptor) 2,3-oxidoreductase (decarboxylating) | CO(2) + crotonoyl-CoA(4-) + a reduced electron-transfer flavoprotein ⇌ Electron-transferring flavoprotein + glutaryl-CoA(5-) | intracellular | 1.3.8.6, 1.3.99.7 | BM590_A1084 | -
Indole-3-acetaldehyde:NAD+ oxidoreductase | H2O + indole-3-acetaldehyde + NAD(+) ⇌ 2 H(+) + NADH(2-) + indole-3-acetate | intracellular | 1.2.1.3 | BM590_A0217 or BM590_B0872 | -
Indole-3-acetamide amidohydrolase | H2O + indole-3-acetamide ⇌ NH4(+) + indole-3-acetate | intracellular | 3.5.1.4 | BM590_B0099 or BM590_B1059 | -
5-Hydroxyindoleacetaldehyde:NAD+ oxidoreductase | 2 H(+) + NADH(2-) + (5-hydroxyindol-3-yl)acetate ⇌ (5-hydroxyindol-3-yl)acetaldehyde + H2O + NAD(+) | intracellular | 1.2.1.3 | BM590_A0217 or BM590_B0872 | -
5-hydroxyindoleacetaldehyde:oxygen oxidoreductase | H(+) + (5-hydroxyindol-3-yl)acetate + hydrogen peroxide ⇌ (5-hydroxyindol-3-yl)acetaldehyde + H2O + dioxygen | intracellular | 1.2.3.1 | BM590_A0217 or BM590_B0872 | -
R02670 | 2 H(+) + 2 hydrogen peroxide + 2 superoxide + Cinnavalininate ⇌ 2 3-hydroxyanthranilate + 4 dioxygen | intracellular | 1.11.1.21, 1.11.1.6 | BM590_B0343 | -
Acetyl-CoA:acetyl-CoA C-acetyltransferase | CoA + acetoacetyl-CoA(4-) ⇌ 2 acetyl-CoA(4-) | intracellular | 2.3.1.16, 2.3.1.9 | BM590_A1765 or BM590_B0424 or BM590_B0760 | -

Subsystem: Tryptophan metabolism